One subsystem of GCF_900478325.1 (allons42/eBiota), a genome-scale metabolic model of an organism or community that the file does not name: 4 reactions and 1 gene.
The model file names no subsystems; reactions are grouped by the subsystem or pathway that their identifiers have in BiGG, VMH, KEGG or MetaCyc, so a group may be only a fragment of its pathway.

1. Dehydroshikimate dehydratase, EC 4.2.1.118
   3-Dehydroshikimate => H2O + 3,4-Dihydroxybenzoate  (cytosol)

2. Protocatechuate 3 4 dioxygenase, EC 1.13.11.3
   O2 + 3,4-Dihydroxybenzoate => 2 H+ + Cis,cis-Butadiene-1,2,4-tricarboxylate  (cytosol)

3. MUCCY kt, EC 5.5.1.2
   H+ + Cis,cis-Butadiene-1,2,4-tricarboxylate => 4-Carboxymuconolactone  (cytosol)

4. 3-oxoadipate enol-lactone hydrolase, EC 3.1.1.24
   H2O + 5-Oxo-4,5-dihydrofuran-2-acetate => H+ + 3-Oxoadipate  (cytosol)
   Genes: WP_038440879.1

Subsystem: Aromatic Compounds Degradation, B Ketoadipate pathway